GCF_964245125.1 (pascalaldo/bigg_models_data): Galactose metabolism
Organism: an organism or community that the file does not name
5 reactions and 5 genes.
The model file names no subsystems; reactions are grouped by the subsystem or pathway that their identifiers have in BiGG, VMH, KEGG or MetaCyc, so a group may be only a fragment of its pathway.

reaction | equation | compartment | EC | gene rule | PMID
GAL6PI: Galactose-6-phosphate isomerase | D-Galactose 6-phosphate <=> D-Tagatose 6-phosphate | cytosol | - | CLOINNGCF_964245125_04645 | -
CT6PT | CTP + D-Tagatose 6-phosphate => CDP + H+ + D-Tagatose 1,6-biphosphate | cytosol | - | CLOINNGCF_964245125_01820 | -
IT6PT | ITP + D-Tagatose 6-phosphate => H+ + IDP + D-Tagatose 1,6-biphosphate | cytosol | - | CLOINNGCF_964245125_18260 | -
UT6PT | D-Tagatose 6-phosphate + UTP => H+ + D-Tagatose 1,6-biphosphate + UDP | cytosol | - | CLOINNGCF_964245125_01820 | -
GALM2: Aldose 1-epimerase (galactose) | Beta D-Galactose => D-Galactose | cytosol | 5.1.3.3 | CLOINNGCF_964245125_00950 or CLOINNGCF_964245125_15725 | -